A KEGG organism pathway
Organism: Saccharolobus islandicus M.14.25 (Prokaryotes > Archaea > Thermoproteota > Saccharolobus)
Projected from a reference pathway through KEGG orthologs, so not all of it need apply to this organism.

[Reaction sequence 1]
Step 1: L-Aspartate => 4-Phospho-L-aspartate. ATP + L-Aspartate <=> ADP + 4-Phospho-L-aspartate (R00480, EC 2.7.2.4). Catalysed by aspartate kinase: M1425_1341.
Step 2: 4-Phospho-L-aspartate => L-Aspartate 4-semialdehyde. L-Aspartate 4-semialdehyde + Orthophosphate + NADP+ <=> 4-Phospho-L-aspartate + NADPH + H+ (R02291, EC 1.2.1.11). Catalysed by aspartate-semialdehyde dehydrogenase: M1425_1342.
Step 3: L-Aspartate 4-semialdehyde <=> L-Homoserine. L-Homoserine + NAD+ <=> L-Aspartate 4-semialdehyde + NADH + H+ (R01773, EC 1.1.1.3). Catalysed by homoserine dehydrogenase: M1425_1479. Alternatively: L-Homoserine + NADP+ <=> L-Aspartate 4-semialdehyde + NADPH + H+ (R01775, EC 1.1.1.3). Catalysed by homoserine dehydrogenase: M1425_1479.
Step 4: L-Homoserine => O-Phospho-L-homoserine. ATP + L-Homoserine <=> ADP + O-Phospho-L-homoserine (R01771, EC 2.7.1.39). Catalysed by homoserine kinase: M1425_0164.
Step 5: O-Phospho-L-homoserine => L-Threonine. O-Phospho-L-homoserine + H2O <=> L-Threonine + Orthophosphate (R01466, EC 4.2.3.1). Catalysed by threonine synthase: M1425_1340, M1425_1614.

[Reaction sequence 2]
Step 1: Glycine + Lipoylprotein <=> [Protein]-S8-aminomethyldihydrolipoyllysine + CO2 (R03425, EC 1.4.4.2). Catalysed by glycine cleavage system P protein (glycine dehydrogenase) subunit 1: M1425_1303; glycine cleavage system P protein (glycine dehydrogenase) subunit 2: M1425_1304.
Step 2: [Protein]-S8-aminomethyldihydrolipoyllysine + Tetrahydrofolate <=> Dihydrolipoylprotein + 5,10-Methylenetetrahydrofolate + Ammonia (R04125, EC 2.1.2.10). Catalysed by glycine cleavage system T protein (aminomethyltransferase): M1425_1302.
Step 3: Dihydrolipoylprotein => Lipoylprotein. Dihydrolipoylprotein + NAD+ <=> Lipoylprotein + NADH + H+ (R03815, EC 1.8.1.4). Catalysed by dihydrolipoyl dehydrogenase: M1425_0839, M1425_1105, M1425_2745.
Step 4: From the substrate of step 2: Glycine + Tetrahydrofolate => Ammonia + 5,10-Methylenetetrahydrofolate. Glycine + Tetrahydrofolate + NAD+ <=> 5,10-Methylenetetrahydrofolate + Ammonia + CO2 + NADH + H+ (R01221, EC 1.4.1.27). Catalysed by glycine cleavage system P protein (glycine dehydrogenase) subunit 1: M1425_1303; glycine cleavage system P protein (glycine dehydrogenase) subunit 2: M1425_1304; dihydrolipoyl dehydrogenase: M1425_0839, M1425_1105, M1425_2745; glycine cleavage system T protein (aminomethyltransferase): M1425_1302; glycine cleavage system H protein: M1425_1122, M1425_1158, M1425_1301.

[Further reactions]
  Glycine <=> L-Serine. 5,10-Methylenetetrahydrofolate + Glycine + H2O <=> Tetrahydrofolate + L-Serine (R00945, EC 2.1.2.1). Catalysed by glycine hydroxymethyltransferase: M1425_1583.
  L-Serine => Pyruvate. L-Serine <=> Pyruvate + Ammonia (R00220, EC 4.3.1.19). Catalysed by threonine dehydratase: M1425_1892.
  3-Phospho-D-glycerate <=> 3-Phosphonooxypyruvate. 3-Phospho-D-glycerate + NAD+ <=> 3-Phosphonooxypyruvate + NADH + H+ (R01513, EC 1.1.1.95). Catalysed by D-3-phosphoglycerate dehydrogenase / 2-oxoglutarate reductase: M1425_1316.
  L-Threonine => 2-Oxobutanoate. L-Threonine <=> 2-Oxobutanoate + Ammonia (R00996, EC 4.3.1.19). Catalysed by threonine dehydratase: M1425_1892.
  L-Serine => L-Tryptophan. L-Serine + Indoleglycerol phosphate <=> L-Tryptophan + D-Glyceraldehyde 3-phosphate + H2O (R02722, EC 4.2.1.20). Catalysed by tryptophan synthase alpha chain: M1425_1331; tryptophan synthase beta chain: M1425_1087, M1425_1332.
  D-Glycerate => 2-Phospho-D-glycerate. D-Glycerate + ATP <=> 2-Phospho-D-glycerate + ADP (R08572, EC 2.7.1.165). Catalysed by glycerate 2-kinase: M1425_1471.
  2-Phospho-D-glycerate <=> 3-Phospho-D-glycerate (R01518, EC 5.4.2.11, 5.4.2.12). Catalysed by 2,3-bisphosphoglycerate-dependent phosphoglycerate mutase: M1425_0053; 2,3-bisphosphoglycerate-independent phosphoglycerate mutase: M1425_1687.

This pathway is Glycine, serine and threonine metabolism - Saccharolobus islandicus M.14.25.
KEGG pathway sia00260
Class: Metabolism > Amino acid metabolism

[Modules complete in this genome]
  Threonine biosynthesis, aspartate => homoserine => threonine (M00018)
  Glycine cleavage system (M00621)
